Folate Metabolism in Escherichia coli (genome 562.54032)
Subsystem of BiGGr 562_54032, a genome-scale metabolic model of Escherichia coli (genome 562.54032). It holds 9 reactions and 10 genes.

1. formyltetrahydrofolate deformylase (FTHFD), EC 3.5.1.10
   (6R)-10-formyltetrahydrofolate(2-) + H2O -> formate + hydron + (6S)-5,6,7,8-tetrahydrofolate(2-)  (cytosol)
   Genes: HKJMPFOO_01141

2. formate-tetrahydrofolate ligase (FTHFLi), EC 6.3.4.3
   ATP(4-) + formate + (6S)-5,6,7,8-tetrahydrofolate(2-) -> (6R)-10-formyltetrahydrofolate(2-) + ADP(3-) + phosphate  (cytosol)

3. methenyltetrahydrofolate cyclohydrolase (MTHFC_1), EC 1.5.1.15, 3.5.4.9
   H2O + (6R)-5,10-methenyltetrahydrofolate <-> (6R)-10-formyltetrahydrofolate(2-) + hydron  (cytosol)
   Genes: HKJMPFOO_00412

4. 5,10-methylenetetrahydrofolate reductase (NADH) (__Ecoli_panGEMs__MTHFR2)
   2 hydron + (6R)-5,10-methylenetetrahydrofolate(2-) + NADH(2-) -> 5-Methyltetrahydrofolate + NAD(1-)  (cytosol)
   Genes: HKJMPFOO_03876

5. Glycine Cleavage System (GLYCL), EC 1.4.4.2, 1.8.1.4, 2.1.2.10
   glycine + NAD(1-) + (6S)-5,6,7,8-tetrahydrofolate(2-) -> CO2 + (6R)-5,10-methylenetetrahydrofolate(2-) + NADH(2-) + ammonium  (cytosol)
   Genes: HKJMPFOO_02765 and HKJMPFOO_02764 and HKJMPFOO_04438 and HKJMPFOO_02766

6. methylenetetrahydrofolate dehydrogenase (NADP) (MTHFD), EC 1.5.1.5
   (6R)-5,10-methylenetetrahydrofolate(2-) + NADP(3-) <-> (6R)-5,10-methenyltetrahydrofolate + NADPH(4-)  (cytosol)
   Genes: HKJMPFOO_00412

7. Aminomethyltransferase (THFAT), EC 2.1.2.10
   H2O + (6R)-5,10-methenyltetrahydrofolate -> (6S)-5-formyltetrahydrofolate(2-) + hydron  (cytosol)
   Genes: HKJMPFOO_02444

8. Aminomethyltransferase (THFAT:2)
   (6S)-5-formyltetrahydrofolate(2-) + hydron -> H2O + (6R)-5,10-methenyltetrahydrofolate  (cytosol)
   Genes: HKJMPFOO_02772

9. Glycolaldehyde dehydrogenase (GCALDD), EC 1.2.1.21
   (Z)-1,2-ethenediol + H2O + NAD(1-) -> glycolate + 2 hydron + NADH(2-)  (cytosol)
   Genes: HKJMPFOO_01316